One subsystem of AUG25_reduced_model_CF_WT_P4_Bio142 (LewisLabUCSD/iCHO3K), a genome-scale metabolic model of an organism or community that the file does not name: 6 reactions and 7 genes.

1. Desmosterol Reductase
   H+ + NADPH + desmosterol; 3beta-cholesta-5,24-dien-3-ol → NADP+ + chsterol c  (endoplasmic reticulum)
   Genes: Dhcr24

2. Hydroxymethylglutaryl CoA reductase (ir) in cytosol
   2 H+ + 2 NADPH + hydroxymethylglutaryl coa c27h39n7o20p3s ⇌ 2 NADP+ + CoA + (r)-mevalonate; 3,5-dihydroxy-3-methylvaleric acid  (cytosol)
   Genes: Hmgcr

3. mevalonate kinase (atp) cytosol
   atp c10h12n5o13p3 + (r)-mevalonate; 3,5-dihydroxy-3-methylvaleric acid → H+ + adp c10h12n5o10p2 + r 5 phosphomevalonate c6h10o7p  (cytosol)
   Genes: Mvk

4. phosphomevalonate kinase, cytosol
   atp c10h12n5o13p3 + r 5 phosphomevalonate c6h10o7p → adp c10h12n5o10p2 + r 5 diphosphomevalonate c6h10o10p2  (cytosol)
   Genes: Pmvk

5. diphosphomevalonate decarboxylase, cytosol
   atp c10h12n5o13p3 + r 5 diphosphomevalonate c6h10o10p2 → co2 + phosphate + adp c10h12n5o10p2 + isopentenyl diphosphate  (cytosol)
   Genes: Mvd

6. isopentenyl-diphosphate D-isomerase, EC 5.3.3.2
   isopentenyl diphosphate ⇌ dimethylallyl diphosphate  (cytosol)
   Genes: Idi2 or Idi1

Genes: Mvd, Dhcr24, Hmgcr, Idi2, Idi1, Mvk, Pmvk

Subsystem: SQUALENE AND CHOLESTEROL SYNTHESIS